One subsystem of Path2Models BMID000000140734, a genome-scale metabolic model of Sinorhizobium meliloti (strain AK83): 25 reactions and 36 genes.
The model assigns no subsystems; reactions are grouped by the KEGG pathway of their KEGG reaction, so a group may be only a fragment of its pathway. Arrows are two-way because the pipeline did not curate directions.

- alpha-D-glucose 6-phosphate(2-) <=> alpha-D-glucose 1-phosphate(2-) in the intracellular. alpha-D-Glucose 1-phosphate 1,6-phosphomutase (EC 5.4.2.10, 5.4.2.2, 5.4.2.5, 5.4.2.6, 5.4.2.8), encoded by Sinme_2901 or MetaCyc_GJDT_2947_MONOMER.
- H(+) + diphosphate(3-) + UDP-D-glucose(2-) <=> H(+) + UTP (3-) + alpha-D-glucose 1-phosphate(2-) in the intracellular. UTP:alpha-D-glucose-1-phosphate uridylyltransferase (EC 2.7.7.9), encoded by Sinme_2862 or Sinme_4630 or MetaCyc_GJDT_4696_MONOMER or MetaCyc_GJDT_2907_MONOMER.
- alpha-D-galactose 1-phosphate(2-) + UDP-D-glucose(2-) <=> alpha-D-glucose 1-phosphate(2-) + UDP-alpha-D-galactose in the intracellular. UDP-glucose:alpha-D-galactose-1-phosphate uridylyltransferase (EC 2.7.7.12), no gene assigned.
- UDP-D-glucose(2-) <=> UDP-alpha-D-galactose in the intracellular. UDP-glucose 4-epimerase (EC 5.1.3.2), encoded by Sinme_0199 or Sinme_3725 or Sinme_3928 or Sinme_4648 or Sinme_5155 or MetaCyc_GJDT_3790_MONOMER or MetaCyc_GJDT_3993_MONOMER or MetaCyc_GJDT_4714_MONOMER or MetaCyc_GJDT_5220_MONOMER or MetaCyc_GJDT_202_MONOMER.
- UDP-alpha-D-galactose <=> UDP-alpha-D-galactofuranose in the intracellular. UDP-D-galactopyranose furanomutase (EC 5.4.99.9), encoded by MetaCyc_GJDT_5242_MONOMER.
- H(+) + alpha-D-glucose 6-phosphate(2-) + ADP <=> ATP + alpha-D-glucose in the intracellular. ATP:alpha-D-glucose 6-phosphotransferase (EC 2.7.1.1, 2.7.1.2), encoded by Sinme_3489.
- H2O + lactose <=> D-galactopyranose + alpha-D-glucose in the intracellular. Lactose galactohydrolase (EC 3.2.1.108, 3.2.1.23), encoded by Sinme_4169.
- H2O + alpha-D-glucose 6-phosphate(2-) <=> phosphate + alpha-D-glucose in the intracellular. alpha-D-Glucose 6-phosphate phosphohydrolase (EC 3.1.3.9), encoded by Sinme_3489.
- raffinose + D-galactopyranose <=> stachyose + H2O in the intracellular. R03634 (EC 3.2.1.22), encoded by Sinme_4177 or Sinme_4182.
- melibiose + D-galactopyranose <=> manninotriose + H2O in the intracellular. R05549 (EC 3.2.1.22), encoded by Sinme_4177 or Sinme_4182.
- H2O + raffinose <=> sucrose + D-galactopyranose in the intracellular. Raffinose galactohydrolase (EC 3.2.1.22), encoded by Sinme_4177 or Sinme_4182.
- H2O + 3-beta-D-galactosyl-sn-glycerol <=> alditol + D-galactopyranose in the intracellular. Galactosylglycerol galactohydrolase (EC 3.2.1.22), encoded by Sinme_4177 or Sinme_4182.
- H2O + Epimelibiose <=> D-mannopyranose + D-galactopyranose in the intracellular. Epimelibiose galactohydrolase (EC 3.2.1.22), encoded by Sinme_4177 or Sinme_4182.
- H2O + 1-O-β-D-glucopyranosyl-D-mannitol <=> D-glucitol + D-galactopyranose in the intracellular. Melibiitol galactohydrolase (EC 3.2.1.22), encoded by Sinme_4177 or Sinme_4182.
- H2O + alpha-D-galactosyl-(1->3)-1D-myo-inositol <=> myo-inositol + D-galactopyranose in the intracellular. 3-O-alpha-D-Galactosyl-1D-myo-inositol galactohydrolase (EC 3.2.1.22), encoded by Sinme_4177 or Sinme_4182.
- H(+) + NADH(2-) + D-galactono-1,4-lactone <=> NAD(+) + D-galactopyranose in the intracellular. D-Galactose:NAD+ 1-oxidoreductase (EC 1.1.1.48), encoded by Sinme_0954.
- H(+) + D-galactono-1,4-lactone + NADPH <=> NADP(+) + D-galactopyranose in the intracellular. D-Galactose:NADP+ 1-oxidoreductase (EC 1.1.1.120, 1.1.1.48), encoded by Sinme_0954.
- H2O + galactan <=> galactan + D-galactopyranose in the intracellular. Galactan galactohydrolase (EC 3.2.1.23), encoded by Sinme_4169 or Sinme_4624.
- melibiose + H2O <=> D-glucopyranose + D-galactopyranose in the intracellular. melibiose galactohydrolase (EC 3.2.1.20, 3.2.1.22), encoded by Sinme_4177 or Sinme_4182.
- sucrose + H2O <=> beta-D-fructofuranose + D-glucopyranose in the intracellular. sucrose glucohydrolase (EC 3.2.1.10, 3.2.1.20, 3.2.1.26, 3.2.1.48), encoded by Sinme_0392 or Sinme_2454.
- D-tagatose 1,6-bisphosphate <=> D-glyceraldehyde 3-phosphate + glycerone phosphate in the intracellular. D-tagatose 1,6-bisphosphate D-glyceraldehyde-3-phosphate-lyase (glycerone-phosphate-forming) (EC 4.1.2.40), encoded by Sinme_4760 or MetaCyc_GJDT_4826_MONOMER.
- pyruvate + D-glyceraldehyde 3-phosphate <=> 6-phosphonato-2-dehydro-3-deoxy-D-galactate(3-) in the intracellular. 2-dehydro-3-deoxy-D-galactonate-6-phosphate D-glyceraldehyde-3-phosphate-lyase (pyruvate-forming) (EC 4.1.2.21), encoded by Sinme_0531 or MetaCyc_GJDT_538_MONOMER.
- H(+) + ADP + 6-phosphonato-2-dehydro-3-deoxy-D-galactate(3-) <=> 2-dehydro-3-deoxy-D-galactonate + ATP in the intracellular. ATP:2-dehydro-3-deoxy-galactonokinase (EC 2.7.1.58), encoded by Sinme_0532 or MetaCyc_GJDT_539_MONOMER.
- D-galactonate <=> 2-dehydro-3-deoxy-D-galactonate + H2O in the intracellular. D-Galactonate hydro-lyase (EC 4.2.1.6), encoded by Sinme_5257 or MetaCyc_GJDT_5323_MONOMER or MetaCyc_GJDT_5538_MONOMER or MetaCyc_GJDT_5991_MONOMER.
- H2O + N-acetyl-D-galactosamine 6-phosphate <=> acetate + D-galactosamine 6-phosphate in the intracellular. N-acetyl-D-galactosamine 6-phosphate amidohydrolase (EC 3.5.1.25), encoded by MetaCyc_GJDT_3591_MONOMER.

Subsystem: Galactose metabolism